2-Acyl-sn-glycero-3-phosphoglycerol (N-C18:0) metabolism (SMP0701346)

Organism: Mitsuokella jalaludinii
Category: Metabolite Pathway / Metabolic
Propagated by homology from SMP0653541

Summary:
The metabolism of 1-Acyl-sn-glycero-3-phosphoethanolamine compounds represents a tightly coordinated sequence of biosynthetic and degradative processes that connect lipid metabolism with central carbon pathways such as glycolysis. The pathway typically begins with the formation of glycerol 3-phosphate, generated through the NADPH-dependent reduction of dihydroxyacetone phosphate (DHAP) by glycerol-3-phosphate dehydrogenase, linking the lipid pathway to glycolytic intermediates. This glycerol 3-phosphate then serves as a foundational scaffold for phospholipid biosynthesis. In the first acylation step, glycerol-3-phosphate acyltransferase transfers an acyl group from a corresponding acyl-CoA (such as lauroyl-, myristoyl-, or palmitoyl-CoA) to the sn-1 position, producing a lysophosphatidic acid (LysoPA) species. A second acyl chain, typically unsaturated, is added at the sn-2 position by 1-acylglycerol-3-phosphate O-acyltransferase, forming a fully acylated phosphatidic acid (PA). This PA is then activated by CDP-diglyceride synthetase using cytidine triphosphate (CTP) to yield CDP-diacylglycerol (CDP-DG), a key intermediate in the biosynthesis of phospholipids. Through the action of phosphatidylserine synthase, L-serine is incorporated to form phosphatidylserine (PS), which is subsequently decarboxylated by phosphatidylserine decarboxylase to produce phosphatidylethanolamine (PE). This PE can then undergo N-acylation of its ethanolamine headgroup, catalyzed by phospholipase A1, which transfers an additional acyl group (often saturated) from an acyl-CoA to form 1-Acyl-sn-glycero-3-phosphoethanolamine (N-acyl-PE). At this point, the N-acyl-PE molecule may function as a membrane-associated signaling or structural lipid. However, it can also be routed back into central metabolism. Glycerophosphoryl diester phosphodiesterase hydrolyzes the compound to yield 1-acyl-sn-glycerol 3-phosphate, ethanolamine, and a proton. The liberated ethanolamine is further catabolized by ethanolamine ammonia-lyase, which converts it into acetaldehyde and ammonia. Acetaldehyde is then oxidized by acetaldehyde dehydrogenase in the presence of NAD⁺ and Coenzyme A to form acetyl-CoA, a core metabolic intermediate that feeds directly into the TCA cycle or glycolysis via the acetyl-CoA.